R_gnavus (DriesClose/Validation-PaRMMoSaHN): pyridoxal 5'-phosphate biosynthesis I
Organism: an organism or community that the file does not name
4 reactions and 4 genes.

1. D-erythrose 4-phosphate:NAD+ oxidoreductase, EC 1.2.1.72
   H2O + NAD + D-Erythrose4-phosphate <-> 2 H+ + NADH + 4-Phosphoerythronate  (cytosol)
   Genes: BPNJPA_06115

2. 3-Phosphoserine:2-oxoglutarate aminotransferase, EC 2.6.1.52
   2-Oxoglutarate + phosphoserine <-> L-Glutamate + 3-Phosphonooxypyruvate  (cytosol)
   Genes: BPNJPA_09120

3. O-Phospho-4-hydroxy-L-threonine:2-oxoglutarate aminotransferase, EC 2.6.1.52
   2-Oxoglutarate + 4-(Phosphonooxy)-threonine <-> L-Glutamate + 2-Oxo-3-hydroxy-4-phosphobutanoate  (cytosol)
   Genes: BPNJPA_09120

4. 1-Deoxy-D-xylulose-5-phosphate pyruvate-lyase (carboxylating), EC 2.2.1.7, 4.1.3.37
   H+ + Pyruvate + Glyceraldehyde3-phosphate -> CO2 + 1-deoxy-D-xylulose5-phosphate  (cytosol)
   Genes: BPNJPA_06715 or BPNJPA_15530

Genes: BPNJPA_06115, BPNJPA_09120, BPNJPA_06715, BPNJPA_15530